One subsystem of SRR9220741.asm1 (Gibbons-Lab/2021_microbiome_course_data), a genome-scale metabolic model of an organism or community that the file does not name: 5 reactions and 3 genes.
The model file names no subsystems; reactions are grouped by the subsystem or pathway that their identifiers have in BiGG, VMH, KEGG or MetaCyc, so a group may be only a fragment of its pathway.

1. Dihydrofolate:NAD+ oxidoreductase, EC 1.5.1.3
   Folate + H+ + NADH -> 7,8-Dihydrofolate + NAD+  (cytosol)
   Genes: k141_25_456

2. Dihydroneopterin aldolase
   Dihydroneopterin -> 2 Amino 4 hydroxy 6 hydroxymethyl 7 8 dihydropteridine + Glycolaldehyde  (cytosol)
   Genes: k141_16_59

3. Dihydropteroate synthase
   2 Amino 4 hydroxy 6 hydroxymethyl 7 8 dihydropteridine + 4-Aminobenzoate -> Dihydropteroate + H2O  (cytosol)
   Genes: k141_16_60

4. 5,6,7,8-Tetrahydrofolate:NAD+ oxidoreductase, EC 1.5.1.3
   Folate + 2 H+ + 2 NADH -> 2 NAD+ + 5,6,7,8-Tetrahydrofolate  (cytosol)
   Genes: k141_25_456

5. 5,6,7,8-Tetrahydrofolate:NADP+ oxidoreductase, EC 1.5.1.3
   Folate + 2 H+ + 2 NADPH -> 2 NADP+ + 5,6,7,8-Tetrahydrofolate  (cytosol)
   Genes: k141_25_456

Subsystem: Folate biosynthesis